A KEGG organism pathway
Organism: Tetrapisispora phaffii (Eukaryotes > Fungi > Ascomycetes > Saccharomycetes) (part 1 of 3)
Projected from a reference pathway through KEGG orthologs, so not all of it need apply to this organism.

## Reaction sequence 1
(1) trans,trans-Farnesyl diphosphate <=> Presqualene diphosphate. 2 trans,trans-Farnesyl diphosphate <=> Diphosphate + Presqualene diphosphate (R00702, EC 2.5.1.21). Catalysed by farnesyl-diphosphate farnesyltransferase: TPHA0C04820 (TPHA_0C04820), TPHA0I00370 (TPHA_0I00370).
(2) Presqualene diphosphate <=> Squalene. Presqualene diphosphate + NADPH + H+ <=> Diphosphate + Squalene + NADP+ (R02872, EC 2.5.1.21). Catalysed by farnesyl-diphosphate farnesyltransferase: TPHA0C04820, TPHA0I00370.
(3) Squalene <=> (S)-2,3-Epoxysqualene. Squalene + Oxygen + [Reduced NADPH---hemoprotein reductase] <=> (S)-2,3-Epoxysqualene + [Oxidized NADPH---hemoprotein reductase] + H2O (R02874, EC 1.14.14.17). Catalysed by squalene monooxygenase: TPHA0E03160 (TPHA_0E03160).
(4) (S)-2,3-Epoxysqualene <=> Lanosterol (R03199, EC 5.4.99.7). Catalysed by lanosterol synthase: TPHA0E01120 (TPHA_0E01120).
(5) Lanosterol <=> 4,4-Dimethyl-5alpha-cholesta-8,14,24-trien-3beta-ol. Lanosterol + 3 [Reduced NADPH---hemoprotein reductase] + 3 Oxygen <=> 4,4-Dimethyl-5alpha-cholesta-8,14,24-trien-3beta-ol + Formate + 3 [Oxidized NADPH---hemoprotein reductase] + 4 H2O (R05640, EC 1.14.14.154). Catalysed by sterol 14alpha-demethylase: TPHA0D02710 (TPHA_0D02710).
(6) 4,4-Dimethyl-5alpha-cholesta-8,14,24-trien-3beta-ol <=> 14-Demethyllanosterol. 14-Demethyllanosterol + NADP+ <=> 4,4-Dimethyl-5alpha-cholesta-8,14,24-trien-3beta-ol + NADPH + H+ (R05639, EC 1.3.1.70). Catalysed by Delta14-sterol reductase: TPHA0P01120 (TPHA_0P01120).
(7) 14-Demethyllanosterol <=> 4alpha-Methylzymosterol-4-carboxylate. 14-Demethyllanosterol + 6 Ferrocytochrome b5 + 3 Oxygen + 6 H+ <=> 4alpha-Methylzymosterol-4-carboxylate + 6 Ferricytochrome b5 + 4 H2O (R07509, EC 1.14.18.9). Catalysed by methylsterol monooxygenase: TPHA0B02330 (TPHA_0B02330), TPHA0F01110 (TPHA_0F01110).
(8) 4alpha-Methylzymosterol-4-carboxylate <=> 3-Keto-4-methylzymosterol. 4alpha-Methylzymosterol-4-carboxylate + NADP+ <=> 3-Keto-4-methylzymosterol + NADPH + H+ + CO2 (R07494, EC 1.1.1.170). Catalysed by sterol-4alpha-carboxylate 3-dehydrogenase (decarboxylating): TPHA0K01550 (TPHA_0K01550).
(9) 3-Keto-4-methylzymosterol <=> 4alpha-Methylzymosterol. 3-Keto-4-methylzymosterol + NADPH + H+ <=> 4alpha-Methylzymosterol + NADP+ (R07495, EC 1.1.1.270). Catalysed by 3-keto steroid reductase: TPHA0C01040 (TPHA_0C01040).
(10) 4alpha-Methylzymosterol <=> 4alpha-Carboxy-5alpha-cholesta-8,24-dien-3beta-ol. 4alpha-Methylzymosterol + 6 Ferrocytochrome b5 + 3 Oxygen + 6 H+ <=> 4alpha-Carboxy-5alpha-cholesta-8,24-dien-3beta-ol + 6 Ferricytochrome b5 + 4 H2O (R12403, EC 1.14.18.9). Catalysed by methylsterol monooxygenase: TPHA0B02330, TPHA0F01110.
(11) 4alpha-Carboxy-5alpha-cholesta-8,24-dien-3beta-ol <=> Zymosterone. 4alpha-Carboxy-5alpha-cholesta-8,24-dien-3beta-ol + NADP+ <=> Zymosterone + NADPH + H+ + CO2 (R12404, EC 1.1.1.170). Catalysed by sterol-4alpha-carboxylate 3-dehydrogenase (decarboxylating): TPHA0K01550.
(12) Zymosterone <=> Zymosterol. Zymosterone + NADPH + H+ <=> Zymosterol + NADP+ (R12405, EC 1.1.1.270). Catalysed by 3-keto steroid reductase: TPHA0C01040.
(13) Zymosterol <=> Fecosterol. S-Adenosyl-L-methionine + Zymosterol <=> S-Adenosyl-L-homocysteine + Fecosterol (R04427, EC 2.1.1.41). Catalysed by sterol 24-C-methyltransferase: TPHA0D02350 (TPHA_0D02350).
(14) Fecosterol <=> Episterol (R07497). Catalysed by C-8 sterol isomerase: TPHA0D03670 (TPHA_0D03670).
(15) Episterol <=> 5-Dehydroepisterol. Episterol + 2 Ferrocytochrome b5 + Oxygen + 2 H+ <=> 5-Dehydroepisterol + 2 Ferricytochrome b5 + 2 H2O (R07491, EC 1.14.19.20). Catalysed by Delta7-sterol 5-desaturase: TPHA0D00440 (TPHA_0D00440), TPHA0P00250 (TPHA_0P00250).
(16) 5-Dehydroepisterol <=> Ergosta-5,7,22,24(28)-tetraen-3beta-ol. 5-Dehydroepisterol + NADPH + H+ + Oxygen <=> Ergosta-5,7,22,24(28)-tetraen-3beta-ol + NADP+ + 2 H2O (R07506, EC 1.14.19.41). Catalysed by sterol 22-desaturase: TPHA0I02420 (TPHA_0I02420).
(17) Ergosta-5,7,22,24(28)-tetraen-3beta-ol <=> Ergosterol. Ergosterol + NADP+ <=> Ergosta-5,7,22,24(28)-tetraen-3beta-ol + NADPH + H+ (R05641, EC 1.3.1.71). Catalysed by Delta24(24(1))-sterol reductase: TPHA0F00690 (TPHA_0F00690).
(18) Ergosterol => Vitamin D2. Ergosterol + hn <=> Vitamin D2 (R03677). Non-enzymatic.

## Reaction sequence 2
(1) Pyruvate <=> (S)-2-Acetolactate. (S)-2-Acetolactate + CO2 <=> 2 Pyruvate (R00226, EC 2.2.1.6). Catalysed by acetolactate synthase I/II/III large subunit: TPHA0G02440 (TPHA_0G02440), TPHA0G02885 (TPHA_0G02885); acetolactate synthase I/III small subunit: TPHA0O00740 (TPHA_0O00740).
(2) (S)-2-Acetolactate <=> 3-Hydroxy-3-methyl-2-oxobutanoic acid (R05071, EC 1.1.1.86). Catalysed by ketol-acid reductoisomerase: TPHA0J00680 (TPHA_0J00680).
(3) 3-Hydroxy-3-methyl-2-oxobutanoic acid <=> (R)-2,3-Dihydroxy-3-methylbutanoate. (R)-2,3-Dihydroxy-3-methylbutanoate + NADP+ <=> 3-Hydroxy-3-methyl-2-oxobutanoic acid + NADPH + H+ (R04440, EC 1.1.1.86). Catalysed by ketol-acid reductoisomerase: TPHA0J00680.
  Alternative to steps 2-3: (S)-2-Acetolactate => (R)-2,3-Dihydroxy-3-methylbutanoate. (R)-2,3-Dihydroxy-3-methylbutanoate + NADP+ <=> (S)-2-Acetolactate + NADPH + H+ (R04439, EC 1.1.1.86). Catalysed by ketol-acid reductoisomerase: TPHA0J00680.
(4) (R)-2,3-Dihydroxy-3-methylbutanoate <=> 3-Methyl-2-oxobutanoic acid. (R)-2,3-Dihydroxy-3-methylbutanoate <=> 3-Methyl-2-oxobutanoic acid + H2O (R04441, EC 4.2.1.9). Catalysed by dihydroxy-acid dehydratase: TPHA0A04820 (TPHA_0A04820).
(5) 3-Methyl-2-oxobutanoic acid <=> L-Valine. L-Valine + 2-Oxoglutarate <=> 3-Methyl-2-oxobutanoic acid + L-Glutamate (R01214, EC 2.6.1.42). Catalysed by branched-chain amino acid aminotransferase: TPHA0B00210 (TPHA_0B00210), TPHA0C00130 (TPHA_0C00130).
(6) New starting compound: 2-Oxobutanoate <=> (S)-2-Aceto-2-hydroxybutanoate. Pyruvate + 2-Oxobutanoate <=> (S)-2-Aceto-2-hydroxybutanoate + CO2 (R08648, EC 2.2.1.6). Catalysed by acetolactate synthase I/II/III large subunit: TPHA0G02440, TPHA0G02885; acetolactate synthase I/III small subunit: TPHA0O00740.
(7) (S)-2-Aceto-2-hydroxybutanoate <=> (R)-3-Hydroxy-3-methyl-2-oxopentanoate (R05069, EC 1.1.1.86). Catalysed by ketol-acid reductoisomerase: TPHA0J00680.
(8) (R)-3-Hydroxy-3-methyl-2-oxopentanoate <=> (R)-2,3-Dihydroxy-3-methylpentanoate. (R)-2,3-Dihydroxy-3-methylpentanoate + NADP+ <=> (R)-3-Hydroxy-3-methyl-2-oxopentanoate + NADPH + H+ (R05068, EC 1.1.1.86). Catalysed by ketol-acid reductoisomerase: TPHA0J00680.
(9) (R)-2,3-Dihydroxy-3-methylpentanoate <=> (S)-3-Methyl-2-oxopentanoic acid. (R)-2,3-Dihydroxy-3-methylpentanoate <=> (S)-3-Methyl-2-oxopentanoic acid + H2O (R05070, EC 4.2.1.9). Catalysed by dihydroxy-acid dehydratase: TPHA0A04820.
(10) (S)-3-Methyl-2-oxopentanoic acid <=> L-Isoleucine. L-Isoleucine + 2-Oxoglutarate <=> (S)-3-Methyl-2-oxopentanoic acid + L-Glutamate (R02199, EC 2.6.1.42). Catalysed by branched-chain amino acid aminotransferase: TPHA0B00210, TPHA0C00130.

## Reaction sequence 3
(1) 5-Phospho-alpha-D-ribose 1-diphosphate <=> 1-(5-Phospho-D-ribosyl)-ATP. 1-(5-Phospho-D-ribosyl)-ATP + Diphosphate <=> ATP + 5-Phospho-alpha-D-ribose 1-diphosphate (R01071, EC 2.4.2.17). Catalysed by ATP phosphoribosyltransferase: TPHA0C01140 (TPHA_0C01140).
(2) 1-(5-Phospho-D-ribosyl)-ATP <=> Phosphoribosyl-AMP. 1-(5-Phospho-D-ribosyl)-ATP + H2O <=> Phosphoribosyl-AMP + Diphosphate (R04035, EC 3.6.1.31). Catalysed by phosphoribosyl-ATP pyrophosphohydrolase / phosphoribosyl-AMP cyclohydrolase / histidinol dehydrogenase: TPHA0E03690 (TPHA_0E03690).
(3) Phosphoribosyl-AMP <=> 5-(5-Phospho-D-ribosylaminoformimino)-1-(5-phosphoribosyl)-imidazole-4-carboxamide. Phosphoribosyl-AMP + H2O <=> 5-(5-Phospho-D-ribosylaminoformimino)-1-(5-phosphoribosyl)-imidazole-4-carboxamide (R04037, EC 3.5.4.19). Catalysed by phosphoribosyl-ATP pyrophosphohydrolase / phosphoribosyl-AMP cyclohydrolase / histidinol dehydrogenase: TPHA0E03690.
(4) 5-(5-Phospho-D-ribosylaminoformimino)-1-(5-phosphoribosyl)-imidazole-4-carboxamide <=> N-(5'-Phospho-D-1'-ribulosylformimino)-5-amino-1-(5''-phospho-D-ribosyl)-4-imidazolecarboxamide (R04640, EC 5.3.1.16). Catalysed by phosphoribosylformimino-5-aminoimidazole carboxamide ribotide isomerase: TPHA0C04500 (TPHA_0C04500).
(5) N-(5'-Phospho-D-1'-ribulosylformimino)-5-amino-1-(5''-phospho-D-ribosyl)-4-imidazolecarboxamide <=> D-erythro-1-(Imidazol-4-yl)glycerol 3-phosphate. N-(5'-Phospho-D-1'-ribulosylformimino)-5-amino-1-(5''-phospho-D-ribosyl)-4-imidazolecarboxamide + L-Glutamine <=> D-erythro-1-(Imidazol-4-yl)glycerol 3-phosphate + 1-(5'-Phosphoribosyl)-5-amino-4-imidazolecarboxamide + L-Glutamate (R04558, EC 4.3.2.10). Catalysed by imidazole glycerol-phosphate synthase: TPHA0J02100 (TPHA_0J02100).
(6) D-erythro-1-(Imidazol-4-yl)glycerol 3-phosphate <=> 3-(Imidazol-4-yl)-2-oxopropyl phosphate. D-erythro-1-(Imidazol-4-yl)glycerol 3-phosphate <=> 3-(Imidazol-4-yl)-2-oxopropyl phosphate + H2O (R03457, EC 4.2.1.19). Catalysed by imidazoleglycerol-phosphate dehydratase: TPHA0A01070 (TPHA_0A01070).
(7) 3-(Imidazol-4-yl)-2-oxopropyl phosphate <=> L-Histidinol phosphate. L-Histidinol phosphate + 2-Oxoglutarate <=> 3-(Imidazol-4-yl)-2-oxopropyl phosphate + L-Glutamate (R03243, EC 2.6.1.9). Catalysed by histidinol-phosphate aminotransferase: TPHA0F01260 (TPHA_0F01260).
(8) L-Histidinol phosphate <=> L-Histidinol. L-Histidinol phosphate + H2O <=> L-Histidinol + Orthophosphate (R03013, EC 3.1.3.15). Catalysed by histidinol-phosphatase (PHP family): TPHA0A02170 (TPHA_0A02170).
(9) L-Histidinol <=> L-Histidinal. L-Histidinol + NAD+ <=> L-Histidinal + NADH + H+ (R03012, EC 1.1.1.23). Catalysed by phosphoribosyl-ATP pyrophosphohydrolase / phosphoribosyl-AMP cyclohydrolase / histidinol dehydrogenase: TPHA0E03690.
(10) L-Histidinal <=> L-Histidine. L-Histidinal + H2O + NAD+ <=> L-Histidine + NADH + H+ (R01163, EC 1.1.1.23). Catalysed by phosphoribosyl-ATP pyrophosphohydrolase / phosphoribosyl-AMP cyclohydrolase / histidinol dehydrogenase: TPHA0E03690.

## Reaction sequence 4
(1) Glycine <=> 5-Aminolevulinate. Succinyl-CoA + Glycine <=> 5-Aminolevulinate + CoA + CO2 (R00830, EC 2.3.1.37). Catalysed by 5-aminolevulinate synthase: TPHA0L01140 (TPHA_0L01140).
(2) 5-Aminolevulinate <=> Porphobilinogen. 2 5-Aminolevulinate <=> Porphobilinogen + 2 H2O (R00036, EC 4.2.1.24). Catalysed by porphobilinogen synthase: TPHA0C03980 (TPHA_0C03980).
(3) Porphobilinogen <=> Hydroxymethylbilane. 4 Porphobilinogen + H2O <=> Hydroxymethylbilane + 4 Ammonia (R00084, EC 2.5.1.61). Catalysed by hydroxymethylbilane synthase: TPHA0L01160 (TPHA_0L01160).
(4) Hydroxymethylbilane <=> Uroporphyrinogen III. Hydroxymethylbilane <=> Uroporphyrinogen III + H2O (R03165, EC 4.2.1.75). Catalysed by uroporphyrinogen-III synthase: TPHA0G00600 (TPHA_0G00600).
(5) Uroporphyrinogen III <=> Coproporphyrinogen III. Uroporphyrinogen III <=> Coproporphyrinogen III + 4 CO2 (R03197, EC 4.1.1.37). Catalysed by uroporphyrinogen decarboxylase: TPHA0M01240 (TPHA_0M01240).
(6) Coproporphyrinogen III <=> Protoporphyrinogen IX. Coproporphyrinogen III + Oxygen <=> Protoporphyrinogen IX + 2 CO2 + 2 H2O (R03220, EC 1.3.3.3). Catalysed by coproporphyrinogen III oxidase: TPHA0A03970 (TPHA_0A03970).
(7) Protoporphyrinogen IX <=> Protoporphyrin. Protoporphyrinogen IX + 3 Oxygen <=> Protoporphyrin + 3 Hydrogen peroxide (R03222, EC 1.3.3.4). Catalysed by protoporphyrinogen/coproporphyrinogen III oxidase: TPHA0C04340 (TPHA_0C04340).
(8) Protoporphyrin <=> Heme. Protoporphyrin + Fe2+ <=> Heme + 2 H+ (R00310, EC 4.98.1.1). Catalysed by protoporphyrin/coproporphyrin ferrochelatase: TPHA0K01180 (TPHA_0K01180).

## Reaction sequence 5
(1) Phosphoenolpyruvate + D-Erythrose 4-phosphate <=> 2-Dehydro-3-deoxy-D-arabino-heptonate 7-phosphate. Phosphoenolpyruvate + D-Erythrose 4-phosphate + H2O <=> 2-Dehydro-3-deoxy-D-arabino-heptonate 7-phosphate + Orthophosphate (R01826, EC 2.5.1.54). Catalysed by 3-deoxy-7-phosphoheptulonate synthase: TPHA0B02560 (TPHA_0B02560), TPHA0M01070 (TPHA_0M01070).
(2) 2-Dehydro-3-deoxy-D-arabino-heptonate 7-phosphate <=> 3-Dehydroquinate. 2-Dehydro-3-deoxy-D-arabino-heptonate 7-phosphate <=> 3-Dehydroquinate + Orthophosphate (R03083, EC 4.2.3.4). Catalysed by pentafunctional AROM polypeptide: TPHA0C01060 (TPHA_0C01060).
(3) 3-Dehydroquinate <=> 3-Dehydroshikimate. 3-Dehydroquinate <=> 3-Dehydroshikimate + H2O (R03084, EC 4.2.1.10). Catalysed by pentafunctional AROM polypeptide: TPHA0C01060.
(4) 3-Dehydroshikimate <=> Shikimate. Shikimate + NADP+ <=> 3-Dehydroshikimate + NADPH + H+ (R02413, EC 1.1.1.25). Catalysed by pentafunctional AROM polypeptide: TPHA0C01060.
(5) Shikimate <=> Shikimate 3-phosphate. ATP + Shikimate <=> ADP + Shikimate 3-phosphate (R02412, EC 2.7.1.71). Catalysed by pentafunctional AROM polypeptide: TPHA0C01060.
(6) Shikimate 3-phosphate <=> 5-O-(1-Carboxyvinyl)-3-phosphoshikimate. Phosphoenolpyruvate + Shikimate 3-phosphate <=> Orthophosphate + 5-O-(1-Carboxyvinyl)-3-phosphoshikimate (R03460, EC 2.5.1.19). Catalysed by pentafunctional AROM polypeptide: TPHA0C01060.
(7) 5-O-(1-Carboxyvinyl)-3-phosphoshikimate <=> Chorismate. 5-O-(1-Carboxyvinyl)-3-phosphoshikimate <=> Chorismate + Orthophosphate (R01714, EC 4.2.3.5). Catalysed by chorismate synthase: TPHA0C03560 (TPHA_0C03560).

## Reaction sequence 6
(1) Acetyl-CoA <=> Acetoacetyl-CoA. 2 Acetyl-CoA <=> CoA + Acetoacetyl-CoA (R00238, EC 2.3.1.16, 2.3.1.9). Catalysed by acetyl-CoA C-acetyltransferase: TPHA0C01800 (TPHA_0C01800); acetyl-CoA acyltransferase 1: TPHA0E00110 (TPHA_0E00110).
(2) Acetoacetyl-CoA + Acetyl-CoA <=> (S)-3-Hydroxy-3-methylglutaryl-CoA. (S)-3-Hydroxy-3-methylglutaryl-CoA + CoA <=> Acetyl-CoA + H2O + Acetoacetyl-CoA (R01978, EC 2.3.3.10). Catalysed by hydroxymethylglutaryl-CoA synthase: TPHA0C04850 (TPHA_0C04850).
(3) (S)-3-Hydroxy-3-methylglutaryl-CoA <=> (R)-Mevalonate. (R)-Mevalonate + CoA + 2 NADP+ <=> (S)-3-Hydroxy-3-methylglutaryl-CoA + 2 NADPH + 2 H+ (R02082, EC 1.1.1.34). Catalysed by hydroxymethylglutaryl-CoA reductase (NADPH): TPHA0B00420 (TPHA_0B00420), TPHA0B01590 (TPHA_0B01590).
(4) (R)-Mevalonate <=> (R)-5-Phosphomevalonate. ATP + (R)-Mevalonate <=> ADP + (R)-5-Phosphomevalonate (R02245, EC 2.7.1.36). Catalysed by mevalonate kinase: TPHA0G00700 (TPHA_0G00700).
(5) (R)-5-Phosphomevalonate <=> (R)-5-Diphosphomevalonate. ATP + (R)-5-Phosphomevalonate <=> ADP + (R)-5-Diphosphomevalonate (R03245, EC 2.7.4.2). Catalysed by phosphomevalonate kinase: TPHA0G00580 (TPHA_0G00580).
(6) (R)-5-Diphosphomevalonate <=> Isopentenyl diphosphate. ATP + (R)-5-Diphosphomevalonate <=> ADP + Orthophosphate + Isopentenyl diphosphate + CO2 (R01121, EC 4.1.1.33). Catalysed by diphosphomevalonate decarboxylase: TPHA0M01990 (TPHA_0M01990).
(7) Isopentenyl diphosphate <=> Dimethylallyl diphosphate (R01123, EC 5.3.3.2). Catalysed by isopentenyl-diphosphate Delta-isomerase: TPHA0A01080 (TPHA_0A01080).

## Reaction sequence 7
(1) Chorismate <=> Anthranilate. Chorismate + Ammonia <=> Anthranilate + Pyruvate + H2O (R00985, EC 4.1.3.27). Catalysed by anthranilate synthase / indole-3-glycerol phosphate synthase: TPHA0O00130 (TPHA_0O00130); anthranilate synthase component I: TPHA0E01000 (TPHA_0E01000). Alternatively: Chorismate + L-Glutamine <=> Anthranilate + Pyruvate + L-Glutamate (R00986, EC 4.1.3.27). Catalysed by anthranilate synthase / indole-3-glycerol phosphate synthase: TPHA0O00130; anthranilate synthase component I: TPHA0E01000.
(2) Anthranilate <=> N-(5-Phospho-D-ribosyl)anthranilate. N-(5-Phospho-D-ribosyl)anthranilate + Diphosphate <=> Anthranilate + 5-Phospho-alpha-D-ribose 1-diphosphate (R01073, EC 2.4.2.18). Catalysed by anthranilate phosphoribosyltransferase: TPHA0H01670 (TPHA_0H01670).
(3) N-(5-Phospho-D-ribosyl)anthranilate <=> 1-(2-Carboxyphenylamino)-1-deoxy-D-ribulose 5-phosphate (R03509, EC 5.3.1.24). Catalysed by phosphoribosylanthranilate isomerase: TPHA0H00650 (TPHA_0H00650).
(4) 1-(2-Carboxyphenylamino)-1-deoxy-D-ribulose 5-phosphate <=> Indoleglycerol phosphate. 1-(2-Carboxyphenylamino)-1-deoxy-D-ribulose 5-phosphate <=> Indoleglycerol phosphate + CO2 + H2O (R03508, EC 4.1.1.48). Catalysed by anthranilate synthase / indole-3-glycerol phosphate synthase: TPHA0O00130.
(5) Indoleglycerol phosphate <=> L-Tryptophan. L-Serine + Indoleglycerol phosphate <=> L-Tryptophan + D-Glyceraldehyde 3-phosphate + H2O (R02722, EC 4.2.1.20). Catalysed by tryptophan synthase: TPHA0K01710 (TPHA_0K01710).

## Reaction sequence 8
(1) Acetyl-CoA + Oxaloacetate <=> Citrate. Citrate + CoA <=> Acetyl-CoA + H2O + Oxaloacetate (R00351, EC 2.3.3.1). Catalysed by citrate synthase: TPHA0B03840 (TPHA_0B03840), TPHA0P00500 (TPHA_0P00500).
(2) Citrate <=> cis-Aconitate. Citrate <=> cis-Aconitate + H2O (R01325, EC 4.2.1.3). Catalysed by aconitate hydratase: TPHA0K01970 (TPHA_0K01970).
(3) cis-Aconitate <=> Isocitrate. Isocitrate <=> cis-Aconitate + H2O (R01900, EC 4.2.1.3). Catalysed by aconitate hydratase: TPHA0K01970.
(4) Isocitrate <=> Glyoxylate. Isocitrate <=> Succinate + Glyoxylate (R00479, EC 4.1.3.1). Catalysed by isocitrate/methylisocitrate lyase: TPHA0H00600 (TPHA_0H00600), TPHA0J00910 (TPHA_0J00910).
(5) Acetyl-CoA + Glyoxylate <=> (S)-Malate. (S)-Malate + CoA <=> Acetyl-CoA + H2O + Glyoxylate (R00472, EC 2.3.3.9). Catalysed by malate synthase: TPHA0F01860 (TPHA_0F01860).
(6) (S)-Malate <=> Oxaloacetate. (S)-Malate + NAD+ <=> Oxaloacetate + NADH + H+ (R00342, EC 1.1.1.37). Catalysed by malate dehydrogenase: TPHA0A00460 (TPHA_0A00460), TPHA0G02100 (TPHA_0G02100), TPHA0L01990 (TPHA_0L01990), TPHA0P01350 (TPHA_0P01350).

## Reaction sequence 9
(1) L-Aspartate <=> 4-Phospho-L-aspartate. ATP + L-Aspartate <=> ADP + 4-Phospho-L-aspartate (R00480, EC 2.7.2.4). Catalysed by aspartate kinase: TPHA0C01200 (TPHA_0C01200).
(2) 4-Phospho-L-aspartate <=> L-Aspartate 4-semialdehyde. L-Aspartate 4-semialdehyde + Orthophosphate + NADP+ <=> 4-Phospho-L-aspartate + NADPH + H+ (R02291, EC 1.2.1.11). Catalysed by aspartate-semialdehyde dehydrogenase: TPHA0A01480 (TPHA_0A01480).
(3) L-Aspartate 4-semialdehyde <=> L-Homoserine. L-Homoserine + NAD+ <=> L-Aspartate 4-semialdehyde + NADH + H+ (R01773, EC 1.1.1.3). Catalysed by homoserine dehydrogenase: TPHA0L00170 (TPHA_0L00170). Alternatively: L-Homoserine + NADP+ <=> L-Aspartate 4-semialdehyde + NADPH + H+ (R01775, EC 1.1.1.3). Catalysed by homoserine dehydrogenase: TPHA0L00170.
(4) L-Homoserine <=> O-Phospho-L-homoserine. ATP + L-Homoserine <=> ADP + O-Phospho-L-homoserine (R01771, EC 2.7.1.39). Catalysed by homoserine kinase: TPHA0E02310 (TPHA_0E02310).
(5) O-Phospho-L-homoserine <=> L-Threonine. O-Phospho-L-homoserine + H2O <=> L-Threonine + Orthophosphate (R01466, EC 4.2.3.1). Catalysed by threonine synthase: TPHA0H02250 (TPHA_0H02250).

## Reaction sequence 10
(1) 3-Methyl-2-oxobutanoic acid + Acetyl-CoA <=> alpha-Isopropylmalate. alpha-Isopropylmalate + CoA <=> Acetyl-CoA + 3-Methyl-2-oxobutanoic acid + H2O (R01213, EC 2.3.3.13). Catalysed by 2-isopropylmalate synthase: TPHA0F01740 (TPHA_0F01740).
(2) alpha-Isopropylmalate <=> (2R,3S)-3-Isopropylmalate. alpha-Isopropylmalate <=> 2-Isopropylmaleate + H2O (R03968, EC 4.2.1.33). Catalysed by 3-isopropylmalate dehydratase: TPHA0K01610 (TPHA_0K01610). Then: (2R,3S)-3-Isopropylmalate <=> 2-Isopropylmaleate + H2O (R04001, EC 4.2.1.33). Catalysed by 3-isopropylmalate dehydratase: TPHA0K01610.
(3) (2R,3S)-3-Isopropylmalate => 4-Methyl-2-oxopentanoate. (2R,3S)-3-Isopropylmalate + NAD+ <=> (2S)-2-Isopropyl-3-oxosuccinate + NADH + H+ (R04426, EC 1.1.1.85). Catalysed by 3-isopropylmalate dehydrogenase: TPHA0B03730 (TPHA_0B03730). Then: 4-Methyl-2-oxopentanoate + CO2 <=> (2S)-2-Isopropyl-3-oxosuccinate (R01652). Non-enzymatic.

## Reaction sequence 11
(1) Chorismate <=> Prephenate (R01715, EC 5.4.99.5). Catalysed by chorismate mutase: TPHA0M01560 (TPHA_0M01560).
(2) Prephenate <=> Phenylpyruvate. Prephenate <=> Phenylpyruvate + H2O + CO2 (R01373, EC 4.2.1.51). Catalysed by prephenate dehydratase: TPHA0A00400 (TPHA_0A00400).
(3) Phenylpyruvate <=> L-Phenylalanine. L-Phenylalanine + 2-Oxoglutarate <=> Phenylpyruvate + L-Glutamate (R00694, EC 2.6.1.1, 2.6.1.5, 2.6.1.57, 2.6.1.9). Catalysed by histidinol-phosphate aminotransferase: TPHA0F01260; aromatic amino acid aminotransferase I / 2-aminoadipate transaminase: TPHA0D03370 (TPHA_0D03370); aromatic amino acid aminotransferase II: TPHA0O01520 (TPHA_0O01520); aspartate aminotransferase, cytoplasmic: TPHA0G02780 (TPHA_0G02780); aspartate aminotransferase, mitochondrial: TPHA0G03160 (TPHA_0G03160).

## Reaction sequence 12
(1) Dimethylallyl diphosphate + Isopentenyl diphosphate <=> Geranyl diphosphate. Dimethylallyl diphosphate + Isopentenyl diphosphate <=> Diphosphate + Geranyl diphosphate (R01658, EC 2.5.1.1). Catalysed by farnesyl diphosphate synthase: TPHA0E03340 (TPHA_0E03340); geranylgeranyl diphosphate synthase, type III: TPHA0I01940 (TPHA_0I01940).
(2) Geranyl diphosphate + Isopentenyl diphosphate <=> trans,trans-Farnesyl diphosphate. Geranyl diphosphate + Isopentenyl diphosphate <=> Diphosphate + trans,trans-Farnesyl diphosphate (R02003, EC 2.5.1.10). Catalysed by farnesyl diphosphate synthase: TPHA0E03340; geranylgeranyl diphosphate synthase, type III: TPHA0I01940.
(3) trans,trans-Farnesyl diphosphate + Isopentenyl diphosphate <=> Geranylgeranyl diphosphate. trans,trans-Farnesyl diphosphate + Isopentenyl diphosphate <=> Diphosphate + Geranylgeranyl diphosphate (R02061, EC 2.5.1.29). Catalysed by geranylgeranyl diphosphate synthase, type III: TPHA0I01940.

## Reaction sequence 13 (genes listed for only part of it)
(1) D-Ribulose 1,5-bisphosphate <=> 2-Phosphoglycolate + 3-Phospho-D-glycerate. Reaction R03140. No gene is listed for this step.
(2) 2-Phosphoglycolate <=> Glycolate. Reaction R01334. No gene is listed for this step.
(3) Glycolate + Oxygen <=> Glyoxylate + Hydrogen peroxide. Reaction R00475. No gene is listed for this step.
(4) Hydrogen peroxide <=> Oxygen. 2 Hydrogen peroxide <=> Oxygen + 2 H2O (R00009, EC 1.11.1.6). Catalysed by catalase: TPHA0C01690 (TPHA_0C01690), TPHA0J01180 (TPHA_0J01180), TPHA0L02360 (TPHA_0L02360), TPHA0P01840 (TPHA_0P01840).
(5) From the product of step 3: Glyoxylate + L-Glutamate <=> 2-Oxoglutarate + Glycine. Glycine + 2-Oxoglutarate <=> Glyoxylate + L-Glutamate (R00372, EC 2.6.1.44). Catalysed by alanine-glyoxylate transaminase / serine-glyoxylate transaminase / serine-pyruvate transaminase: TPHA0D00400 (TPHA_0D00400).
  Alternative to step 5: Glyoxylate => Glycine. L-Alanine + Glyoxylate <=> Pyruvate + Glycine (R00369, EC 2.6.1.44). Catalysed by alanine-glyoxylate transaminase / serine-glyoxylate transaminase / serine-pyruvate transaminase: TPHA0D00400.
(6) Glycine <=> L-Serine. 5,10-Methylenetetrahydrofolate + Glycine + H2O <=> Tetrahydrofolate + L-Serine (R00945, EC 2.1.2.1). Catalysed by glycine hydroxymethyltransferase: TPHA0D00410 (TPHA_0D00410), TPHA0O01370 (TPHA_0O01370), TPHA0P00240 (TPHA_0P00240).
(7) L-Serine + Glyoxylate <=> Hydroxypyruvate + Glycine (R00588, EC 2.6.1.45). Catalysed by alanine-glyoxylate transaminase / serine-glyoxylate transaminase / serine-pyruvate transaminase: TPHA0D00400.
(8) Hydroxypyruvate <=> D-Glycerate. D-Glycerate + NAD+ <=> Hydroxypyruvate + NADH + H+ (R01388, EC 1.1.1.26). Catalysed by glyoxylate reductase: TPHA0B04550 (TPHA_0B04550).
(9) D-Glycerate <=> 3-Phospho-D-glycerate. ATP + D-Glycerate <=> ADP + 3-Phospho-D-glycerate (R01514, EC 2.7.1.31). Catalysed by D-glycerate 3-kinase: TPHA0A04860 (TPHA_0A04860).
(10) From the product of step 7: Glycine <=> Ammonia. Glycine + Tetrahydrofolate + NAD+ <=> 5,10-Methylenetetrahydrofolate + Ammonia + CO2 + NADH + H+ (R01221, EC 1.4.1.27). Catalysed by glycine cleavage system P protein (glycine dehydrogenase): TPHA0H01960 (TPHA_0H01960); dihydrolipoyl dehydrogenase: TPHA0D00520 (TPHA_0D00520); glycine cleavage system T protein (aminomethyltransferase): TPHA0M00880 (TPHA_0M00880); glycine cleavage system H protein: TPHA0N00260 (TPHA_0N00260).

## Reaction sequence 14 (genes listed for only part of it)
(1) GTP <=> 2,5-Diamino-6-(5-phospho-D-ribosylamino)pyrimidin-4(3H)-one. GTP + 4 H2O <=> Formate + 2,5-Diamino-6-(5-phospho-D-ribosylamino)pyrimidin-4(3H)-one + 2 Orthophosphate (R00425, EC 3.5.4.25). Catalysed by GTP cyclohydrolase II: TPHA0M01380 (TPHA_0M01380).
(2) 2,5-Diamino-6-(5-phospho-D-ribosylamino)pyrimidin-4(3H)-one <=> 5-Amino-6-(5'-phosphoribosylamino)uracil. Reaction R03459. No gene is listed for this step.
(3) 5-Amino-6-(5'-phosphoribosylamino)uracil <=> 5-Amino-6-(5'-phospho-D-ribitylamino)uracil. Reaction R03458. No gene is listed for this step.
(4) 5-Amino-6-(5'-phospho-D-ribitylamino)uracil <=> 5-Amino-6-(1-D-ribitylamino)uracil. Reaction R07280. No gene is listed for this step.
(5) New starting compound: D-Ribulose 5-phosphate <=> L-3,4-Dihydroxybutan-2-one 4-phosphate. D-Ribulose 5-phosphate <=> L-3,4-Dihydroxybutan-2-one 4-phosphate + Formate (R07281, EC 4.1.99.12). Catalysed by 3,4-dihydroxy 2-butanone 4-phosphate synthase: TPHA0P01020 (TPHA_0P01020).
(6) 5-Amino-6-(1-D-ribitylamino)uracil + L-3,4-Dihydroxybutan-2-one 4-phosphate <=> 6,7-Dimethyl-8-(D-ribityl)lumazine. 5-Amino-6-(1-D-ribitylamino)uracil + L-3,4-Dihydroxybutan-2-one 4-phosphate <=> 6,7-Dimethyl-8-(D-ribityl)lumazine + 2 H2O + Orthophosphate (R04457, EC 2.5.1.78). Catalysed by 6,7-dimethyl-8-ribityllumazine synthase: TPHA0A00290 (TPHA_0A00290).
(7) 6,7-Dimethyl-8-(D-ribityl)lumazine <=> Riboflavin. 2 6,7-Dimethyl-8-(D-ribityl)lumazine <=> Riboflavin + 5-Amino-6-(1-D-ribitylamino)uracil (R00066, EC 2.5.1.9). Catalysed by riboflavin synthase: TPHA0C01470 (TPHA_0C01470).
(8) Riboflavin <=> FMN. ATP + Riboflavin <=> ADP + FMN (R00549, EC 2.7.1.26). Catalysed by riboflavin kinase: TPHA0C01940 (TPHA_0C01940).
(9) FMN <=> FAD. ATP + FMN <=> Diphosphate + FAD (R00161, EC 2.7.7.2). Catalysed by FAD synthetase: TPHA0A00860 (TPHA_0A00860), TPHA0M00440 (TPHA_0M00440).

## Reaction sequence 15 (genes listed for only part of it)
(1) L-Glutamyl-tRNA(Glu) <=> (S)-4-Amino-5-oxopentanoate. Reaction R04109. No gene is listed for this step.
(2) (S)-4-Amino-5-oxopentanoate <=> 5-Aminolevulinate. Reaction R02272. No gene is listed for this step.
(3) 5-Aminolevulinate <=> Porphobilinogen. Reaction R00036 (TPHA0C03980), as in step 2 of reaction sequence 4.
(4) Porphobilinogen <=> Hydroxymethylbilane. Reaction R00084 (TPHA0L01160), as in step 3 of reaction sequence 4.
(5) Hydroxymethylbilane <=> Uroporphyrinogen III. Reaction R03165 (TPHA0G00600), as in step 4 of reaction sequence 4.
(6) Uroporphyrinogen III <=> Precorrin 2. 2 S-Adenosyl-L-methionine + Uroporphyrinogen III <=> 2 S-Adenosyl-L-homocysteine + Precorrin 2 (R03194, EC 2.1.1.107). Catalysed by uroporphyrin-III C-methyltransferase: TPHA0C00180 (TPHA_0C00180).
(7) Precorrin 2 <=> Sirohydrochlorin. Precorrin 2 + NAD+ <=> Sirohydrochlorin + NADH + H+ (R03947, EC 1.3.1.76). Catalysed by precorrin-2 dehydrogenase / sirohydrochlorin ferrochelatase: TPHA0F02830 (TPHA_0F02830).
(8) Sirohydrochlorin <=> Siroheme. Siroheme + 2 H+ <=> Fe2+ + Sirohydrochlorin (R02864, EC 4.99.1.4). Catalysed by precorrin-2 dehydrogenase / sirohydrochlorin ferrochelatase: TPHA0F02830.

## Reaction sequence 16
(1) Ammonia <=> L-Glutamine. ATP + L-Glutamate + Ammonia <=> ADP + Orthophosphate + L-Glutamine (R00253, EC 6.3.1.2). Catalysed by glutamine synthetase: TPHA0B01450 (TPHA_0B01450).

Name of this pathway: Biosynthesis of secondary metabolites - Tetrapisispora phaffii
KEGG pathway tpf01110
Class: Pathway map
